AGORA2 Enterococcus faecalis ERV68: Glutathione metabolism
Organism: Enterococcus faecalis ERV68
6 reactions and 8 genes.

1. Alanyl Aminopeptidase (Cys-Gly), EC 3.4.11.1, 3.4.11.2, 3.4.11.23, 3.4.13.-, 3.4.13.18
   L-cysteinylglycine + H2O => L-cysteine + Glycine  (cytosol)
   Genes: HMPREF1338_RS18645 or HMPREF1338_RS06430

2. Gamma-Glutamylcysteine Synthetase, EC 6.3.2.2
   ATP + L-cysteine + L-glutamate => ADP + gamma-L-Glutamyl-L-cysteine + H+ + phosphate  (cytosol)
   Genes: HMPREF1338_RS07315

3. Glutathione Synthetase, EC 6.3.2.3
   ATP + gamma-L-Glutamyl-L-cysteine + Glycine => ADP + Reduced glutathione + H+ + phosphate  (cytosol)
   Genes: HMPREF1338_RS07315

4. glutathione:NADP+ oxidoreductase (CoA-acylating)
   CoA + Reduced glutathione + NADP+ <=> CoA-glutathione + NADPH  (cytosol)
   Genes: WP_002383325.1 or HMPREF1338_RS06895

5. glutathione disulfide reductase, EC 1.8.1.7
   2 Reduced glutathione + NADP+ <=> Oxidized glutathione + H+ + NADPH  (cytosol)
   Genes: HMPREF1338_RS13580

6. trypanothione:hydroperoxide oxidoreductase
   N1,N8-Bis(glutathionyl)spermidine + Hydroperoxide <=> H2O + ROH + Trypanothione disulfide  (cytosol)
   Genes: WP_002383183.1 or WP_002415983.1

Genes: HMPREF1338_RS18645, HMPREF1338_RS06430, WP_002383325.1, HMPREF1338_RS06895, HMPREF1338_RS07315, HMPREF1338_RS13580, WP_002383183.1, WP_002415983.1